AGORA 1.03 Klebsiella oxytoca KCTC 1686: Reactions with no subsystem
Organism: Klebsiella oxytoca KCTC 1686
19 reactions and 61 genes.

1. ATP synthase (four protons for one ATP) (ATPS4)
   ADP [cytosol] + 4 H+ [extracellular space] + phosphate [cytosol] -> ATP [cytosol] + H2O [cytosol] + 3 H+ [cytosol]
   Genes: 1006551.4.peg.1343 and 1006551.4.peg.1344 and 1006551.4.peg.1345 and 1006551.4.peg.1346 and 1006551.4.peg.1347 and 1006551.4.peg.1348 and 1006551.4.peg.1349 and 1006551.4.peg.1350

2. cytochrome oxidase bd (ubiquinol-8: 2 protons) (CYTBD)
   2 H+ [cytosol] + 0.5 O2 [cytosol] + Ubiquinol-8 [cytosol] -> H2O [cytosol] + 2 H+ [extracellular space] + Ubiquinone-8 [cytosol]
   Genes: (1006551.4.peg.2954 and 1006551.4.peg.2955) or (1006551.4.peg.3944 and 1006551.4.peg.3945) or (1006551.4.peg.4446 and 1006551.4.peg.4447)

3. formate dehydrogenase (quinone-8: 2 protons) (FDH2), EC 1.2.2.1
   Formate [cytosol] + 3 H+ [cytosol] + Ubiquinone-8 [cytosol] -> CO2 [cytosol] + 2 H+ [extracellular space] + Ubiquinol-8 [cytosol]
   Genes: (g.23273.CDS.1453 or g.23273.CDS.4825 or g.23273.CDS.4398 or g.23273.CDS.4810 or g.23273.CDS.1212 or g.23273.CDS.1092 or g.23273.CDS.4017) and g.23273.CDS.1281 and (g.23273.CDS.4493 or g.23273.CDS.4812 or g.23273.CDS.4328) and g.23273.CDS.4219 and g.23273.CDS.4871 and g.23273.CDS.1649 and (g.23273.CDS.1011 or g.23273.CDS.1412 or g.23273.CDS.1188)

4. FMNH2-dependent monooxygenase (FDMO), EC 1.14.14.5
   Reduced FMN + Isethionic acid + O2 -> FMN + glycolaldehyde + H2O + H+ + Sulfite  (cytosol)
   Genes: g.23273.CDS.177 or g.23273.CDS.4833

5. FMNH2-dependent monooxygenase (methanesulfonate) (FDMO2), EC 1.14.14.34, 1.14.14.5, 1.14.14.
   Reduced FMN + methanesulfonate + O2 -> formaldehyde + FMN + H2O + H+ + Sulfite  (cytosol)
   Genes: g.23273.CDS.4833 or g.23273.CDS.177

6. FMNH2-dependent monooxygenase (ethanesulfonate) (FDMO3)
   ethanesulfonate + Reduced FMN + O2 -> acetaldehyde + FMN + H2O + H+ + Sulfite  (cytosol)
   Genes: g.23273.CDS.177 or g.23273.CDS.4833

7. FMNH2-dependent monooxygenase (butanesulfonate) (FDMO4), EC 1.14.14.5
   butanesulfonate + Reduced FMN + O2 -> Butanal + FMN + H2O + H+ + Sulfite  (cytosol)
   Genes: g.23273.CDS.4833 or g.23273.CDS.177

8. FMN-dependent monooxygenase (hexanesulfonate) (FDMO5)
   Reduced FMN + hexanesulfonate + O2 -> FMN + H2O + H+ + hexanal + Sulfite  (cytosol)
   Genes: g.23273.CDS.177 or g.23273.CDS.4833

9. FMNH2-dependent monooxygenase (sulfoacetate) (FDMO6)
   Reduced FMN + O2 + sulfoacetate -> FMN + glyoxylate + H2O + H+ + Sulfite  (cytosol)
   Genes: g.23273.CDS.4833 or g.23273.CDS.177

10. frdo (FRDO), EC 1.18.1.2
   Reduced ferredoxin + NADP+ -> Oxidized ferredoxin + H+ + NADPH  (cytosol)
   Genes: g.23273.CDS.1546

11. hydrogenase (ubiquinone-8: 2 protons) (HYD1)
   Hydrogen [cytosol] + 2 H+ [cytosol] + Ubiquinone-8 [cytosol] -> 2 H+ [extracellular space] + Ubiquinol-8 [cytosol]
   Genes: g.23273.CDS.462 and g.23273.CDS.905 and (g.23273.CDS.411 or g.23273.CDS.248) and g.23273.CDS.905 and (g.23273.CDS.4071 or g.23273.CDS.2854 or g.23273.CDS.3009) and unknown gene and g.23273.CDS.905 and g.23273.CDS.704 and g.23273.CDS.599 and g.23273.CDS.223

12. NADH dehydrogenase (ubiquinone-8 ) (NADH5)
   H+ + NADH + Ubiquinone-8 -> NAD+ + Ubiquinol-8  (cytosol)
   Genes: g.23273.CDS.3646

13. NADH dehydrogenase (ubiquinone-8 & 3.5 protons) (NADH6), EC 1.6.5.3
   4.5 H+ [cytosol] + NADH [cytosol] + Ubiquinone-8 [cytosol] -> 3.5 H+ [extracellular space] + NAD+ [cytosol] + Ubiquinol-8 [cytosol]
   Genes: g.23273.CDS.5542 and g.23273.CDS.5542 and g.23273.CDS.5242 and g.23273.CDS.5036 and g.23273.CDS.5118 and g.23273.CDS.5162 and g.23273.CDS.5331 and g.23273.CDS.5034 and g.23273.CDS.5380 and g.23273.CDS.5353 and g.23273.CDS.5433 and g.23273.CDS.5105 and g.23273.CDS.5438 and g.23273.CDS.5313

14. NADH dehydrogenase (demethylmenaquinone-8 & 0 protons) (NADH9)
   2-Demethylmenaquinone 8 + H+ + NADH -> 2-Demethylmenaquinol 8 + NAD+  (cytosol)
   Genes: g.23273.CDS.3646

15. nitrite Reductase (NADH) (NTRIR2x), EC 1.7.1.15, 1.7.1.4
   5 H+ + 3 NADH + Nitrite -> 2 H2O + 3 NAD+ + Ammonium  (cytosol)
   Genes: 1006551.4.peg.4635 or (1006551.4.peg.909 and 1006551.4.peg.910)

16. Nitrite reductase (NADP) (NTRIR2y), EC 1.7.1.4
   5 H+ + 3 NADPH + Nitrite -> 2 H2O + 3 NADP+ + Ammonium  (cytosol)
   Genes: 1006551.4.peg.4635 or (1006551.4.peg.909 and 1006551.4.peg.910)

17. cytochrome oxidase bd (menaquinol-8: 2 protons) (CYTBD2)
   2 H+ [cytosol] + Menaquinol 8 [cytosol] + 0.5 O2 [cytosol] -> H2O [cytosol] + 2 H+ [extracellular space] + Menaquinone 8 [cytosol]
   Genes: (1006551.4.peg.2954 and 1006551.4.peg.2955) or (1006551.4.peg.3944 and 1006551.4.peg.3945) or (1006551.4.peg.4446 and 1006551.4.peg.4447)

18. NADH dehydrogenase (menaquinone-8 & 0 protons) (NADH10)
   H+ + Menaquinone 8 + NADH -> Menaquinol 8 + NAD+  (cytosol)
   Genes: g.23273.CDS.3646

19. biomass402
   0.0030965 10-Formyltetrahydrofolate + 0.0030965 2-Demethylmenaquinone 8 + 0.0030965 5-Methyltetrahydrofolate + 0.0030965 acyl carrier protein + 0.025011 Peptidoglycan polymer (n subunits) + 0.0030965 Adenosylcobalamin + 0.42793 L-alanine + 0.0030965 S-Adenosyl-L-methionine + 0.2467 L-argininium(1+) + 0.20083 L-asparagine + 0.20083 L-aspartate(1-) + 40.1102 ATP + 0.0030965 calcium(2+) + 0.0030965 Chloride + 0.010648 cardiolipin (tetraoctadecanoyl, n-C18:0) + 0.010648 cardiolipin (14-methyl-hexadecanoyl, anteiso-C17) + 0.010648 cardiolipin (15-methyl-hexadecanoyl, iso-C17) + 0.0030965 CoA + 0.0030965 Co2+ + 0.025011 core oligosaccharide lipid A + 0.084104 CTP + 0.0030965 Cu2+ + 0.076146 L-cysteine + 0.014082 dATP + 0.017958 dCTP + 0.017958 dGTP + DNA replication + 0.014082 dTTP + 0.0030965 FAD + 0.0030965 Fe2+ + 0.0030965 Fe3+ + 0.21909 L-glutamine + 0.21909 L-glutamate(1-) + 0.50987 Glycine + 0.0030965 Reduced glutathione + 0.13541 GTP + 35.5403 H2O + 0.079264 L-histidine + 0.2418 L-isoleucine + 0.0030965 potassium + 0.37539 L-leucine + 0.28544 L-lysinium(1+) + 0.1278 L-methionine + 0.0030965 magnesium + 0.0030965 Mn2+ + 0.0030965 Menaquinone 8 + 0.0030965 NAD+ + 0.0030965 NADP+ + 0.010648 phosphatidylethanolamine (dioctadecanoyl, n-C18:0) + 0.010648 Phosphatidylethanolamine (14-methyl-hexadecanoyl, anteiso-C17) + 0.010648 Phosphatidylethanolamine (15-methyl-hexadecanoyl, iso-C17) + 0.010648 Phosphatidylglycerol (dioctadecanoyl, n-C18:0) + 0.010648 Phosphatidylglycerol (14-methyl-hexadecanoyl, anteiso-C17) + 0.010648 Phosphatidylglycerol (15-methyl-hexadecanoyl, iso-C17) + 0.15452 L-phenylalanine + 0.0030965 Protoheme + 0.18435 L-proline + Protein biosynthesis + 0.0030965 Putrescine + 0.0030965 Pyridoxal 5-phosphate + 0.0030965 Ubiquinone-8 + 0.0030965 Riboflavin + RNA transcription + 0.17946 L-serine + 0.0030965 Siroheme + 0.0030965 sulfate + 0.0030965 Spermidine + 0.0030965 5,6,7,8-Tetrahydrofolate + 0.0030965 Thiamine diphosphate + 0.21107 L-threonine + 0.047202 L-tryptophan + 0.12068 L-tyrosine + 0.025011 Undecaprenyl diphosphate + 0.090832 UTP + 0.35223 L-valine + 0.0030965 Zinc -> 0.025011 Peptidoglycan polymer (n-1 subunits) + 40 ADP + 0.0030965 apoprotein + Produced biomass + 0.0030965 Cobinamide + 0.0030965 5,6-Dimethylbenzimidazole + 40 H+ + 39.9969 phosphate + 0.4846 Diphosphate  (cytosol)

Genes: 1006551.4.peg.1343, 1006551.4.peg.1344, 1006551.4.peg.1345, 1006551.4.peg.1346, 1006551.4.peg.1347, 1006551.4.peg.1348, 1006551.4.peg.1349, 1006551.4.peg.1350, 1006551.4.peg.2954, 1006551.4.peg.2955, 1006551.4.peg.3944, 1006551.4.peg.3945, 1006551.4.peg.4446, 1006551.4.peg.4447, g.23273.CDS.1453, g.23273.CDS.4825, g.23273.CDS.4398, g.23273.CDS.4810, g.23273.CDS.1212, g.23273.CDS.1092, g.23273.CDS.4017, g.23273.CDS.1281, g.23273.CDS.4493, g.23273.CDS.4812, g.23273.CDS.4328, g.23273.CDS.4219, g.23273.CDS.4871, g.23273.CDS.1649, g.23273.CDS.1011, g.23273.CDS.1412, g.23273.CDS.1188, g.23273.CDS.177, g.23273.CDS.4833, g.23273.CDS.1546, g.23273.CDS.462, g.23273.CDS.905, g.23273.CDS.411, g.23273.CDS.248, g.23273.CDS.4071, g.23273.CDS.2854, g.23273.CDS.3009, g.23273.CDS.704, g.23273.CDS.599, g.23273.CDS.223, g.23273.CDS.3646, g.23273.CDS.5542, g.23273.CDS.5242, g.23273.CDS.5036, g.23273.CDS.5118, g.23273.CDS.5162, g.23273.CDS.5331, g.23273.CDS.5034, g.23273.CDS.5380, g.23273.CDS.5353, g.23273.CDS.5433, g.23273.CDS.5105, g.23273.CDS.5438, g.23273.CDS.5313, 1006551.4.peg.4635, 1006551.4.peg.909, 1006551.4.peg.910